One subsystem of Model Exported from COBRA Toolbox (jensenlab/BacterAI), a genome-scale metabolic model of an organism or community that the file does not name: 6 reactions and 5 genes.
The model file names no subsystems; reactions are grouped by the subsystem or pathway that their identifiers have in BiGG, VMH, KEGG or MetaCyc, so a group may be only a fragment of its pathway.

1. Acetyl phosphate phosphohydrolase, EC 3.6.1.7
   H2O + Acetylphosphate -> Phosphate + Acetate + H+  (cytosol)
   Genes: SMU_1725

2. Orthophosphate:oxaloacetate carboxyl-lyase (phosphorylating), EC 4.1.1.31
   H2O + CO2 + Phosphoenolpyruvate -> Phosphate + Oxaloacetate + H+  (cytosol)
   Genes: SMU_712

3. NTP:pyruvate O2-phosphotransferase, EC 2.7.1.40
   Phosphoenolpyruvate + H+ + dUDP -> Pyruvate + dUTP  (cytosol)
   Genes: SMU_1190

4. Acetyl-CoA:formate C-acetyltransferase, EC 2.3.1.54
   CoA + Pyruvate <-> Acetyl-CoA + Formate  (cytosol)
   Genes: SMU_402 or SMU_493

5. NTP:pyruvate O2-phosphotransferase, EC 2.7.1.40
   Phosphoenolpyruvate + H+ + dCDP -> Pyruvate + dCTP  (cytosol)
   Genes: SMU_1190

6. NTP:pyruvate O2-phosphotransferase, EC 2.7.1.40
   Phosphoenolpyruvate + H+ + dTDP -> Pyruvate + TTP  (cytosol)
   Genes: SMU_1190

Subsystem: Pyruvate metabolism